# De Novo Triacylglycerol Biosynthesis TG(22:0/12:0/i-22:0) (SMP0036043, PW036945)

Organism: Homo sapiens
Category: Metabolic

## Summary
A triglyceride (TG, triacylglycerol, TAG, or triacylglyceride) is an ester derived from glycerol and three fatty acids. Triglycerides are the main constituents of body fat in humans and other animals, as well as vegetable fat. They are also present in the blood to enable the bidirectional transference of adipose fat and blood glucose from the liver, and are a major component of human skin oils. (Wikipedia) De novo biosynthesis of triglycerides is also known as the phosphatidic acid pathway, and it is mainly associated with the liver and adipose tissue. All membrane-localized enzymes are coloured dark green in the image. First, dihydroxyacetone phosphate (or glycerone phosphate) from glycolysis is used by the cytosolic enzyme glycerol-3-phosphate dehydrogenase [NAD(+)] to synthesize sn-glycerol 3-phosphate. Second, the mitochondrial outer membrane enzyme glycerol-3-phosphate acyltransferase esterifies an acyl-group to the sn-1 position of sn-glycerol 3-phosphate to form 1-acyl-sn-glycerol 3-phosphate (lysophosphatidic acid or LPA). The next three steps are localized to the endoplasmic reticulum membrane. The enzyme 1-acyl-sn-glycerol-3-phosphate acyltransferase converts LPA into phosphatidic acid (1,2-diacyl-sn-glycerol 3-phosphate) by esterifying an acyl-group to the sn-2 position of the glycerol backbone. Next, magnesium-dependent phosphatidate phosphatase catalyzes the conversion of phosphatidic acid into diacylglycerol. Last, the enzyme diacylglycerol O-acyltransferase synthesizes triacylglycerol from diacylglycerol and a fatty acyl-CoA.

## Reactions
1. NADH + Dihydroxyacetone phosphate + Hydrogen Ion => NAD + Glycerol 3-phosphate; catalyst: Glycerol-3-phosphate dehydrogenase [NAD(+)], cytoplasmic (GPD1)
2. Docosanoyl-CoA + Glycerol 3-phosphate => Coenzyme A + LPA(22:0/0:0); catalyst: Glycerol-3-phosphate acyltransferase 1, mitochondrial (GPAM)
3. Lauroyl-CoA + LPA(22:0/0:0) => Coenzyme A + PA(22:0/12:0); catalyst: 1-acyl-sn-glycerol-3-phosphate acyltransferase alpha (AGPAT1)
4. Water + PA(22:0/12:0) => DG(22:0/12:0/0:0) + Phosphate; catalyst: Phosphatidate phosphatase LPIN1 (LPIN1)
5. DG(22:0/12:0/0:0) + Isodocosanoyl-CoA => Coenzyme A + TG(22:0/12:0/i-22:0); catalyst: Diacylglycerol O-acyltransferase 1 (DGAT1)

## Linked pathways
Glycolysis via Dihydroxyacetone phosphate

## Proteins
Glycerol-3-phosphate acyltransferase 1, mitochondrial (GPAM, Q9HCL2); Glycerol-3-phosphate dehydrogenase [NAD(+)], cytoplasmic (GPD1, P21695); 1-acyl-sn-glycerol-3-phosphate acyltransferase alpha (AGPAT1, Q99943); Diacylglycerol O-acyltransferase 1 (DGAT1, O75907); Phosphatidate phosphatase LPIN1 (LPIN1, Q14693)

## Metabolites
Coenzyme A; DG(22:0/12:0/0:0); Dihydroxyacetone phosphate; Docosanoyl-CoA; Glycerol 3-phosphate; Hydrogen Ion; Isodocosanoyl-CoA; LPA(22:0/0:0); Lauroyl-CoA; NAD; NADH; PA(22:0/12:0); Phosphate; TG(22:0/12:0/i-22:0); Water

## References
PMID 18238778, PMID 21873652, PMID 16214399, PMID 8944226, PMID 24549054, PMID 7772607, PMID 14702039, PMID 17974005